Pyrimidine catabolism in an organism or community that the file does not name
Subsystem of SRR9206341.asm1 (Gibbons-Lab/2021_microbiome_course_data), a genome-scale metabolic model of an organism or community that the file does not name. It holds 5 reactions and 2 genes.
The model file names no subsystems; reactions are grouped by the subsystem or pathway that their identifiers have in BiGG, VMH, KEGG or MetaCyc, so a group may be only a fragment of its pathway.

1. Dihydropyrimidinase (dihydrothymine), EC 3.5.2.2
   5,6-Dihydrothymine + H2O → 3-Ureidoisobutyrate + H+  (cytosol)
   Genes: k141_39_178
   Rhea 37335, 37336; MetaNetX MNXR97433

2. Beta-ureidopropionase (D-3-amino-isobutanoate forming)
   3-Ureidoisobutyrate + H2O + 2 H+ → D-3-Amino-isobutanoate + CO2 + Ammonium  (cytosol)
   MetaNetX MNXR96346

3. Dihydrouracil dehydrogenase (NADP), EC 1.3.1.2
   5,6-dihydrouracil + NADP+ ⇌ H+ + NADPH + Uracil  (cytosol)
   Genes: k141_39_182
   Rhea 18093, 18094; KEGG R00978; MetaNetX MNXR97814

4. Dihydrothymin dehydrogenase (NADP), EC 1.3.1.2
   5,6-Dihydrothymine + NADP+ ⇌ H+ + NADPH + Thymine  (cytosol)
   Genes: k141_39_182
   MetaNetX MNXR97815

5. B-ureidopropionase, EC 3.5.1.6
   N-Carbamoyl-beta-alanine + H2O + 2 H+ → Beta-Alanine + CO2 + Ammonium  (cytosol)
   Rhea 11184, 11185; KEGG R00905; MetaNetX MNXR96347

Genes: k141_39_178, k141_39_182